Butanoate metabolism in Enterococcus faecalis S613
Subsystem of AGORA2 Enterococcus faecalis S613, a genome-scale metabolic model of Enterococcus faecalis S613, version 2.01. It holds 3 reactions and 4 genes.

1. acetolactate decarboxylase (ACLDC), EC 4.1.1.5
   (S)-2-Acetolactate + proton -> (R)-Acetoin + Carbon dioxide  (cytosol)
   Genes: HMPREF9376_RS08795 or WP_002369572.1
   MetaNetX MNXR79588

2. acetoin dehydrogenase complex (ACTNDH), EC 2.3.1.190
   (R)-Acetoin + Coenzyme A + Nicotinamide adenine dinucleotide <-> Acetaldehyde + Acetyl-CoA + proton + Nicotinamide adenine dinucleotide - reduced  (cytosol)
   MetaNetX MNXR9077

3. Butyrate kinase, reversible (BUTKr), EC 2.7.2.7
   ATP + Butyrate <-> ADP + Butanoyl phosphate  (cytosol)
   Genes: HMPREF9376_RS18040 or WP_002369343.1
   MetaNetX MNXR6040